One subsystem of KBase model GCF_000731315.1, a genome-scale metabolic model of Neorhizobium galegae bv. orientalis str. HAMBI 540: 5 reactions and 5 genes.
The model file names no subsystems; reactions are grouped by the subsystem or pathway that their identifiers have in BiGG, VMH, KEGG or MetaCyc, so a group may be only a fragment of its pathway.

reaction | equation | compartment | EC | gene rule | PMID
3-Hydroxy-L-kynurenine hydrolase | H2O + 3-Hydroxy-L-kynurenine → L-Alanine + H+ + 3-Hydroxyanthranilate | cytosol | 3.7.1.3 | kynU | -
L-Tryptophan decarboxy-lyase | L-Tryptophan + H+ → CO2 + Tryptamine | cytosol | 4.1.1.105, 4.1.1.28 | RG540_RS00625 | -
3-(indol-3-yl)pyruvate carboxy-lyase [(2-indol-3-yl)acetaldehyde-forming] | H+ + Indolepyruvate → CO2 + Indoleacetaldehyde | cytosol | 4.1.1.43, 4.1.1.74 | RG540_RS00625 | -
Indole-3-acetamide amidohydrolase | H2O + Indole-3-acetamide → NH3 + Indoleacetate | cytosol | 3.5.1.4 | RG540_RS01970 and RG540_RS26260 | -
L-tryptophan:oxygen 2,3-oxidoreductase (decyclizing) | O2 + L-Tryptophan → N-Formylkynurenine | cytosol | 1.13.11.11, 1.13.11.52 | kynA | -

Genes: kynU, RG540_RS00625, RG540_RS01970, RG540_RS26260, kynA

Subsystem: Tryptophan metabolism